One subsystem of AGORA2 Escherichia coli KTE46, a genome-scale metabolic model of Escherichia coli KTE46, version 2.01: 13 reactions and 13 genes.

1. adenylsuccinate lyase, EC 4.3.2.2
   N6-(1,2-Dicarboxyethyl)-AMP ⇌ AMP + Fumarate  (cytosol)
   Genes: (WP_000423742.1 or A1S1_RS17440) or (A1S1_RS17440 or WP_000423742.1)
   Rhea 16856; KEGG R01083; MetaNetX MNXR95493

2. adenylosuccinate lyase, EC 4.3.2.2
   (S)-2-[5-Amino-1-(5-phospho-D-ribosyl)imidazole-4-carboxamido]succinate ⇌ 5-Amino-1-(5-Phospho-D-ribosyl)imidazole-4-carboxamide + Fumarate  (cytosol)
   Genes: (WP_000423742.1 or A1S1_RS17440) or (A1S1_RS17440 or WP_000423742.1)
   MetaNetX MNXR95494

3. Phosphoribosylaminoimidazolecarboxamide Formyltransferase, EC 2.1.2.3
   10-Formyltetrahydrofolate + 5-Amino-1-(5-Phospho-D-ribosyl)imidazole-4-carboxamide ⇌ 5-Formamido-1-(5-phospho-D-ribosyl)imidazole-4-carboxamide + 5,6,7,8-Tetrahydrofolate  (cytosol)
   Genes: 1182653.3.4104_12.peg
   Rhea 22195; KEGG R04560; MetaNetX MNXR95639

4. IMP Cyclohydrolase, EC 2.1.2.3, 3.5.4.10
   H2O + IMP ⇌ 5-Formamido-1-(5-phospho-D-ribosyl)imidazole-4-carboxamide  (cytosol)
   Genes: 1182653.3.4104_12.peg
   Rhea 18448; KEGG R01127; MetaNetX MNXR100783

5. Glutamine Phosphoribosyldiphosphate Amidotransferase, EC 2.4.2.14
   L-glutamine + H2O + 5-Phospho-alpha-D-ribose 1-diphosphate → L-glutamate + Diphosphate + 5-Phospho-beta-D-ribosylamine  (cytosol)
   Genes: 1182653.3.2310.peg
   Rhea 14908; KEGG R01072; MetaNetX MNXR100287

6. phosphoribosylglycinamide synthetase, EC 6.3.4.13
   ATP + Glycine + 5-Phospho-beta-D-ribosylamine → ADP + N1-(5-Phospho-D-ribosyl)glycinamide + H+ + phosphate  (cytosol)
   Genes: 1182653.3.4103.peg
   MetaNetX MNXR69784

7. phosphoribosylglycinamide formyltransferase, irreversible, EC 2.1.2.2
   10-Formyltetrahydrofolate + N1-(5-Phospho-D-ribosyl)glycinamide → N2-Formyl-N1-(5-phospho-D-ribosyl)glycinamide + H+ + 5,6,7,8-Tetrahydrofolate  (cytosol)
   Genes: 1182653.3.2457_3.peg
   MetaNetX MNXR2551

8. Phosphoribosylformylglycinamidine Synthase, EC 6.3.5.3
   ATP + N2-Formyl-N1-(5-phospho-D-ribosyl)glycinamide + L-glutamine + H2O → ADP + 2-(Formamido)-N1-(5-phospho-D-ribosyl)acetamidine + L-glutamate + H+ + phosphate  (cytosol)
   Genes: 1182653.3.2560_5_6.peg or 1182653.3.2560_5_6.peg
   MetaNetX MNXR103165

9. phosphoribosylaminoimidazole synthase, EC 6.3.3.1
   ATP + 2-(Formamido)-N1-(5-phospho-D-ribosyl)acetamidine → ADP + 5-amino-1-(5-phospho-D-ribosyl)imidazole + 2 H+ + phosphate  (cytosol)
   Genes: 1182653.3.2456_8.peg
   MetaNetX MNXR103157

10. Phosphoribosylaminoimidazole carboxylase, EC 4.1.1.21
   5-amino-1-(5-phospho-D-ribosyl)imidazole + ATP + Bicarbonate → 5-amino-1-(5-phospho-D-ribosyl)imidazole-4-carboxylate + ADP + H+ + phosphate  (cytosol)
   Genes: 1182653.3.446_9.peg
   MetaNetX MNXR79878

11. phosphoribosylaminoimidazolesuccinocarboxamide synthase, EC 6.3.2.6
   5-amino-1-(5-phospho-D-ribosyl)imidazole-4-carboxylate + L-aspartate + ATP → (S)-2-[5-Amino-1-(5-phospho-D-ribosyl)imidazole-4-carboxamido]succinate + ADP + H+ + phosphate  (cytosol)
   Genes: 1182653.3.2444_10.peg
   MetaNetX MNXR103158

12. GAR transformylase-T, EC 2.1.2.-
   ATP + Formate + N1-(5-Phospho-D-ribosyl)glycinamide → ADP + N2-Formyl-N1-(5-phospho-D-ribosyl)glycinamide + H+ + phosphate  (cytosol)
   Genes: A1S1_RS14270 or WP_000173466.1
   MetaNetX MNXR2552

13. Insosine Kinase, EC 2.7.1.73
   ATP + Inosine → ADP + H+ + IMP  (cytosol)
   Genes: A1S1_RS20790
   Rhea 21143; KEGG R01131; MetaNetX MNXR100845

Subsystem: Purine synthesis